One subsystem of Path2Models BMID000000141251, a genome-scale metabolic model of Acetobacter pasteurianus IFO 3283-03: 11 reactions and 8 genes.
The model assigns no subsystems; reactions are grouped by the KEGG pathway of their KEGG reaction, so a group may be only a fragment of its pathway. Arrows are two-way because the pipeline did not curate directions.

1. ATP:FMN adenylyltransferase, EC 2.7.7.2
   H(+) + ATP + flavin mononucleotide ⇌ diphosphate(3-) + FAD  (intracellular)
   Genes: APA03_07370

2. GTP 7,8-8,9-dihydrolase (diphosphate-forming), EC 3.5.4.25
   3 H2O + GTP ⇌ 2 H(+) + diphosphate(3-) + formate + 2,5-diamino-4-hydroxy-6-(5-phosphonatoribosylamino)pyrimidine(3-)  (intracellular)
   Genes: APA03_18560

3. 2,5-Diamino-6-hydroxy-4-(5-phosphoribosylamino)-pyrimidine 2-aminohydrolase, EC 3.5.4.26
   H(+) + H2O + 2,5-diamino-4-hydroxy-6-(5-phosphonatoribosylamino)pyrimidine(3-) ⇌ NH4(+) + 5-amino-6-(5-phospho-D-ribosylamino)uracil  (intracellular)
   Genes: APA03_18580

4. 5-amino-6-(5-phosphoribitylamino)uracil:NADP+ 1'-oxidoreductase, EC 1.1.1.193
   H(+) + 5-amino-6-(5-phospho-D-ribosylamino)uracil + NADPH ⇌ 5-amino-6-(5-phospho-D-ribitylamino)uracil + NADP(+)  (intracellular)
   Genes: APA03_18580

5. D-ribulose 5-phosphate formate-lyase (L-3,4-dihydroxybutan-2-one 4-phosphate-forming), EC 4.1.99.12
   H(+) + 1-deoxy-L-glycero-tetrulose 4-phosphate + formate ⇌ D-ribulose 5-phosphate(2-)  (intracellular)
   Genes: APA03_18560

6. riboflavin-5-phosphate phosphohydrolase (acid optimum), EC 3.1.3.-, 3.1.3.2
   H2O + flavin mononucleotide ⇌ riboflavin + phosphate  (intracellular)
   Genes: APA03_03230 or APA03_15150

7. ATP:riboflavin 5'-phosphotransferase, EC 2.7.1.26
   H(+) + flavin mononucleotide + ADP ⇌ riboflavin + ATP  (intracellular)
   Genes: APA03_07370

8. 6,7-Dimethyl-8-(1-D-ribityl)lumazine:6,7-dimethyl-8-(1-D-ribityl)lumazine 2,3-butanediyltransferase, EC 2.5.1.9
   H(+) + riboflavin + 5-amino-6-(D-ribitylamino)uracil ⇌ H(+) + 2 6,7-dimethyl-8-(1-D-ribityl)lumazine  (intracellular)
   Genes: APA03_18570

9. 5-amino-6-(D-ribitylamino)uracil butanedionetransferase, EC 2.5.1.78, 2.5.1.9
   H(+) + 6,7-dimethyl-8-(1-D-ribityl)lumazine + 2 H2O + phosphate ⇌ H(+) + 1-deoxy-L-glycero-tetrulose 4-phosphate + 5-amino-6-(D-ribitylamino)uracil  (intracellular)
   Genes: APA03_18550

10. CTP:riboflavin 5'-phosphotransferase, EC 2.7.1.161
   H(+) + CDP + flavin mononucleotide ⇌ riboflavin + CTP(3-)  (intracellular)
   Genes: APA03_07370

11. R09083, EC 1.14.99.40
   5,6-dimethylbenzimidazole + H2O + D-erythrose 4-phosphate(2-) ⇌ FMNH2 + dioxygen  (intracellular)
   Genes: APA03_22470

Genes: APA03_18560, APA03_07370, APA03_03230, APA03_15150, APA03_18580, APA03_18550, APA03_18570, APA03_22470

Subsystem: Riboflavin metabolism